D-arabinose degradation II in Escherichia coli str. K-12 substr. MG1655
Subsystem of results_no_weight_file (opencobra/cobratoolbox), a genome-scale metabolic model of Escherichia coli str. K-12 substr. MG1655. It holds 3 reactions.
The model file names no subsystems; reactions are grouped by the subsystem or pathway that their identifiers have in BiGG, VMH, KEGG or MetaCyc, so a group may be only a fragment of its pathway.

1. D-Arabinose ketol-isomerase (R01577)
   D-Arabinose <=> D-Ribulose  (cytosol)

2. D-Arabinose ketol-isomerase (R01577_e)
   D-Arabinose <=> D-Ribulose  (extracellular space)

3. D-Arabinose ketol-isomerase (R01577_p)
   D-Arabinose <=> D-Ribulose  (periplasm)